2702.269 (emmamglass/bacterialvaginosis_interactions): Propanoate metabolism
Organism: Gardnerella vaginalis
5 reactions and 6 genes.
The model file names no subsystems; reactions are grouped by the subsystem or pathway that their identifiers have in BiGG, VMH, KEGG or MetaCyc, so a group may be only a fragment of its pathway.
Identifiers like gvg:HMPREF0421_20574 are KEGG genes, often of other species, which seem to stand in for this genome's matching genes.

1. ATP:propanoate phosphotransferase, EC 2.7.2.1, 2.7.2.15
   Propionate + ATP <=> ADP + Propionyl phosphate  (cytosol)
   Genes: gvg:HMPREF0421_20574

2. PTAALT-RXN, EC 2.3.1.-, 2.3.1.222, 2.3.1.8
   Propionyl-CoA + Phosphate <=> Propionyl phosphate + CoA  (cytosol)
   Genes: gvg:HMPREF0421_20575

3. 2-Hydroxybutyrate:NAD+ oxidoreductase, EC 1.1.1.27
   2-Hydroxybutyrate + NAD <=> 2-Oxobutyrate + NADH + H+  (cytosol)
   Genes: gvg:HMPREF0421_20719 or gvg:HMPREF0421_20527

4. 2-Oxobutanoate formate lyase, EC 2.3.1.-, 2.3.1.54
   CoA + 2-Oxobutyrate <=> Formate + Propionyl-CoA  (cytosol)
   Genes: gvg:HMPREF0421_20633

5. Propane-1,2-diol:NAD+ oxidoreductase, EC 1.1.1.77
   1,2-Propanediol + NAD <=> NADH + H+ + L-Lactaldehyde  (cytosol)
   Genes: gvh:HMPREF9231_0868

Genes: gvg:HMPREF0421_20575, gvg:HMPREF0421_20574, gvg:HMPREF0421_20719, gvg:HMPREF0421_20527, gvh:HMPREF9231_0868, gvg:HMPREF0421_20633